AGORA2 Lactobacillus iners UPII 143 D: Starch and sucrose metabolism
Organism: Lactobacillus iners UPII 143 D
13 reactions and 12 genes.
Reactions are grouped by the subsystem they have in other AGORA2 strains.

1. Maltodextrin glucosidase (dextrin) (DEXTRINASE), EC 3.2.1.20
   Dextrin + 5 H2O -> 6 D-glucose  (cytoplasm)
   Genes: HMPREF0522_RS00380

2. Maltose phosphorylase (MLTP4), EC 2.4.1.8
   Maltose + phosphate <-> beta D-Glucose 1-phosphate + D-glucose  (cytoplasm)
   Genes: (WP_006737189.1 or HMPREF0522_RS00370) and HMPREF0522_RS00370

3. alpha,alpha-Trehalose:orthophosphate beta-D-glucosyltransferase (TREGLUDR2), EC 2.4.1.64
   phosphate + Trehalose <-> beta D-Glucose 1-phosphate + D-glucose  (cytoplasm)
   Genes: HMPREF0522_RS00370 and (WP_006737189.1 or HMPREF0522_RS00370)

4. Sucrose:sucrose 1F-beta-D-fructosyltransferase (S1FBFRCTSLT)
   2 Sucrose <-> 1F-beta-D-Fructosylsucrose + D-glucose  (cytoplasm)
   Genes: HMPREF0522_RS00660 or WP_006735334.1

5. 3 phospho D glyceroyl phosphate alpha D glucose 1 phosphate 6 phosphotransferase (G16BPS)
   3-Phospho-D-glyceroyl phosphate + D-Glucose 1-phosphate <-> 3-Phospho-D-glycerate + Alpha-D-Glucose 1,6-bisphosphate  (cytoplasm)
   Genes: HMPREF0522_RS03655

6. Isomaltose 6-alpha-D-glucanohydrolase (ISOMALT), EC 3.2.1.10
   H2O + Isomaltose, Brachiose -> 2 D-glucose  (cytoplasm)
   Genes: HMPREF0522_RS00380

7. maltose-6-phosphate hydrolase (MALT6PH), EC 3.2.1.122
   H2O + Maltose 6-phosphate -> D-Glucose 6-phosphate + D-glucose  (cytoplasm)
   Genes: HMPREF0522_RS00070

8. Maltodextrin glucosidase (maltoheptaose) (MLTG5), EC 3.2.1.1
   H2O + maltoheptaose -> D-glucose + Maltohexaose  (cytoplasm)
   Genes: HMPREF0522_RS00380

9. Maltodextrin glucosidase (maltohexaose) (MLTG4), EC 3.2.1.1
   H2O + Maltohexaose -> D-glucose + maltopentaose  (cytoplasm)
   Genes: HMPREF0522_RS00380

10. Maltodextrin glucosidase (maltopentaose) (MLTG3), EC 3.2.1.1
   H2O + maltopentaose -> D-glucose + Maltotetraose  (cytoplasm)
   Genes: HMPREF0522_RS00380

11. Maltodextrin glucosidase (maltotetraose) (MLTG2), EC 3.2.1.1
   H2O + Maltotetraose -> D-glucose + maltotriose  (cytoplasm)
   Genes: HMPREF0522_RS00380

12. Maltodextrin Glucosidase (Maltotriose) (MLTG1), EC 3.2.1.20
   H2O + maltotriose -> D-glucose + Maltose  (cytoplasm)
   Genes: HMPREF0522_RS00380

13. Alpha-Glucosidase (MALT), EC 3.2.1.20
   H2O + Maltose -> 2 D-glucose  (cytoplasm)
   Genes: HMPREF0522_RS00380 or WP_006730328.1 or HMPREF0522_RS01815 or WP_006734855.1 or WP_006737244.1 or WP_006737475.1

Genes: HMPREF0522_RS00380, HMPREF0522_RS03655, WP_006730328.1, HMPREF0522_RS01815, WP_006734855.1, WP_006737244.1, WP_006737475.1, HMPREF0522_RS00070, WP_006737189.1, HMPREF0522_RS00370, HMPREF0522_RS00660, WP_006735334.1